One subsystem of EMBL GEMs Acidovorax caeni R 24608, a genome-scale metabolic model of Acidovorax caeni R 24608: 7 reactions and 7 genes.
The model file names no subsystems; reactions are grouped by the subsystem or pathway that their identifiers have in BiGG, VMH, KEGG or MetaCyc, so a group may be only a fragment of its pathway.

- Isocitrate => Glyoxylate + Succinate in the cytosol. Isocitrate lyase (EC 4.1.3.1), encoded by WP_054256253.1.
- Acetyl-CoA + Glyoxylate + H2O => CoA + H+ + L-Malate in the cytosol. Malate synthase (EC 2.3.3.9), encoded by WP_054256381.1.
- L-Malate + NADP+ => CO2 + NADPH + Pyruvate in the cytosol. Malic enzyme (NADP) (EC 1.1.1.40), encoded by WP_054255580.1.
- H2O + Diphosphate => H+ + 2 Phosphate in the cytosol. Inorganic diphosphatase (EC 3.6.1.1), encoded by WP_054255359.1 or WP_054256213.1.
- H2O + Inorganic triphosphate => H+ + Phosphate + Diphosphate in the cytosol. Inorganic triphosphatase (EC 3.6.1.25), encoded by WP_054256213.1.
- CO2 + H2O + Phosphoenolpyruvate => H+ + Oxaloacetate + Phosphate in the cytosol. Phosphoenolpyruvate carboxylase (EC 4.1.1.31), encoded by WP_054257876.1.
- ATP + Oxaloacetate => ADP + CO2 + Phosphoenolpyruvate in the cytosol. Phosphoenolpyruvate carboxykinase (EC 4.1.1.49), encoded by WP_054257593.1.

Genes: WP_054256253.1, WP_054256381.1, WP_054255580.1, WP_054255359.1, WP_054256213.1, WP_054257876.1, WP_054257593.1

Subsystem: Anaplerotic Reactions